Arginine and proline metabolism in Gardnerella vaginalis
Subsystem of 2702.465 (emmamglass/bacterialvaginosis_interactions), a genome-scale metabolic model of Gardnerella vaginalis. It holds 11 reactions and 7 genes.
The model file names no subsystems; reactions are grouped by the subsystem or pathway that their identifiers have in BiGG, VMH, KEGG or MetaCyc, so a group may be only a fragment of its pathway.
The model names genes by KEGG entries, such as lagg:B0E33_10030. These are probably homologs, not this organism's own genes.

1. 4-Guanidinobutanamide amidohydrolase, EC 3.5.1.4
   4-Guanidinobutanamide + H2O → 4-Guanidinobutanoate + NH3  (cytosol)
   Genes: lagg:B0E33_10030

2. Acetyl-Coa:Putrescine N-Acetyltransferase, EC 2.3.1.57
   Putrescine + Acetyl-CoA → N-Acetylputrescine + CoA + H+  (cytosol)
   Genes: lcn:C270_02020

3. HPROa, EC 1.5.1.2
   trans-4-Hydroxy-L-proline + NAD ⇌ 3-Hydroxy-L-1-pyrroline-5-carboxylate + NADH + 2 H+  (cytosol)
   Genes: gva:HMPREF0424_0647

4. L-hydroxyproline dehydrogenase (NADP), EC 1.5.1.2
   NADP + trans-4-Hydroxy-L-proline ⇌ NADPH + 2 H+ + 3-Hydroxy-L-1-pyrroline-5-carboxylate  (cytosol)
   Genes: gva:HMPREF0424_0647

5. L-erythro-4-Hydroxyglutamate:2-oxoglutarate aminotransferase, EC 2.6.1.1, 2.6.1.23
   (2S,4R)-2-amino-4-hydroxypentanedioate + 2-Oxoglutarate ⇌ (2R)-2-hydroxy-4-oxopentanedioate + L-Glutamate  (cytosol)
   Genes: gva:HMPREF0424_1220

6. ATP-L-glutamate 5-phosphotransferase, EC 2.7.2.11
   ATP + L-Glutamate ⇌ ADP + L-Glutamyl 5-phosphate  (cytosol)
   Genes: gva:HMPREF0424_1221

7. Glutamate-5-Semialdehyde Dehydrogenase, Glyoxysome, EC 1.2.1.41
   L-Glutamyl 5-phosphate + NADPH + H+ → L-Glutamate5-semialdehyde + NADP + Phosphate  (cytosol)
   Genes: gva:HMPREF0424_1018

8. L-Arginine amidinohydrolase, EC 3.5.3.1
   L-Arginine + H2O ⇌ Ornithine + Urea  (cytosol)

9. L-Ornithine Ammonia-Lyase (Cyclizing; L-Proline-Forming), EC 4.3.1.12
   Ornithine → L-Proline + NH3  (cytosol)
   Genes: car:cauri_1343

10. 1-pyrroline-5-carboxylate reductase, EC 1.5.1.2
   L-Proline + NADP ⇌ 1-Pyrroline-5-carboxylate + NADPH + 2 H+  (cytosol)
   Genes: gva:HMPREF0424_0647

11. 1-pyrroline-5-carboxylate reductase, EC 1.5.1.2
   NAD + L-Proline ⇌ NADH + 2 H+ + 1-Pyrroline-5-carboxylate  (cytosol)
   Genes: gva:HMPREF0424_0647